Glyoxylate and dicarboxylate metabolism - Dehalococcoides mccartyi GT
KEGG pathway deg00630
Organism: Dehalococcoides mccartyi GT (Prokaryotes > Bacteria > Chloroflexota > Dehalococcoides)
Derived from the reference map by orthology, which does not show that the pathway is active here.
Class: Metabolism > Carbohydrate metabolism

[Reactions]
* Glycine => L-Serine. 5,10-Methylenetetrahydrofolate + Glycine + H2O <=> Tetrahydrofolate + L-Serine (R00945, EC 2.1.2.1). Catalysed by glycine hydroxymethyltransferase: DehalGT_0377.
* (S)-Malate <=> Oxaloacetate. (S)-Malate + NAD+ <=> Oxaloacetate + NADH + H+ (R00342, EC 1.1.1.37). Catalysed by malate dehydrogenase: DehalGT_0392.
* Formate <=> CO2. Formate + NAD+ <=> H+ + CO2 + NADH (R00519, EC 1.17.1.9). Catalysed by formate dehydrogenase major subunit: DehalGT_0247; formate dehydrogenase iron-sulfur subunit: DehalGT_0143.
* L-Glutamate => L-Glutamine. ATP + L-Glutamate + Ammonia <=> ADP + Orthophosphate + L-Glutamine (R00253, EC 6.3.1.2). Catalysed by glutamine synthetase: DehalGT_0906, DehalGT_1293.
* Acetate => Acetyl-CoA. ATP + Acetate + CoA <=> AMP + Diphosphate + Acetyl-CoA (R00235, EC 6.2.1.1). Catalysed by acetyl-CoA synthetase: DehalGT_0950.
* N-Formylderivatives => Formate. 10-Formyltetrahydrofolate + H2O <=> Formate + Tetrahydrofolate (R00944, EC 3.5.1.10). Catalysed by formyltetrahydrofolate deformylase: DehalGT_0978.
* N-Formylderivatives => Formate. L-Formylkynurenine + H2O <=> Formate + L-Kynurenine (R01959, EC 3.5.1.9). Catalysed by arylformamidase: DehalGT_0575.

[Compounds on the reference map, across all species]
Oxygen; CO2; Ammonia; Pyruvate; Acetyl-CoA; L-Glutamate; 2-Oxoglutarate; Hydrogen peroxide; Acetate; Oxaloacetate; Glycine; Succinate; Glyoxylate; Formate; L-Glutamine; L-Serine; Succinyl-CoA; Propanoyl-CoA; Glycerone phosphate; Butanoyl-CoA; (S)-Malate; Citrate; Glycolate; Hydroxypyruvate; 3-Phospho-D-glycerate; Oxalate; D-Glycerate; Glycolaldehyde; Isocitrate; Oxalyl-CoA; Acetoacetyl-CoA; cis-Aconitate; meso-Tartaric acid; 2-Phospho-D-glycerate; (S)-Methylmalonyl-CoA; Formyl-CoA; Crotonoyl-CoA; Pentanoyl-CoA; (R,R)-Tartaric acid; Dihydroxyfumarate; 2-Phosphoglycolate; 4-Hydroxy-2-oxoglutarate; 2-Hydroxy-3-oxopropanoate; D-Ribulose 1,5-bisphosphate; (R)-Methylmalonyl-CoA; Ethylene glycol; Mesaconate; 3-Ethylmalate; 3-Oxalomalate; 3-Propylmalate; Formyl phosphate; 2-Hydroxy-3-oxoadipate; 2-Hydroxy-3-oxosuccinate; trans-2,3-Epoxysuccinate; (R)-3-Hydroxybutanoyl-CoA; L-threo-3-Methylaspartate; L-Malyl-CoA; L-erythro-3-Methylmalyl-CoA; 2-Methylfumaryl-CoA; N-Formylderivatives; (2S)-Ethylmalonyl-CoA; (2S)-Methylsuccinyl-CoA; (2R)-Ethylmalonyl-CoA; D-Ribulose 1-phosphate

[Related pathways]
* Glycolysis / Gluconeogenesis; Citrate cycle (TCA cycle); Pentose phosphate pathway; Purine metabolism; Alanine, aspartate and glutamate metabolism; Glycine, serine and threonine metabolism; Pyruvate metabolism; Carbon fixation by Calvin cycle; Vitamin B6 metabolism; Nitrogen metabolism
